Fatty Acid Oxidation (Butanoate) (PW379508)

Organism: Escherichia coli SE15
Category: Metabolic
Propagated by homology from PW001017

Summary
Fatty acid oxidation is also known as beta-oxidation. Fatty acids are an important energy source because they are anhydrous and can be reduced. Fatty acids are good sources of energy as they yield more energy than carbohydrates. The fatty acid oxidation pathway degrades fatty acids into acetyl-CoA under anaerobic and aerobic conditions. Enzymes of this pathway can process short and long chain fatty acids. The first step in the pathway is the conversion of acyl-CoA to enoyl-CoA. The pathway continues in a cycle, each turn removing two carbon atoms from the input acyl-CoA to produce acetyl-CoA. Each turn also produces NADH.